# Tyrosine metabolism - Mannheimia haemolytica 89010807N
KEGG pathway mhaq00350
Organism: Mannheimia haemolytica 89010807N (Prokaryotes > Bacteria > other Gammaproteobacteria > Mannheimia)
Derived from the reference map by orthology, which does not show that the pathway is active here.
Class: Metabolism > Amino acid metabolism

Reactions:
* L-Tyrosine <=> 3-(4-Hydroxyphenyl)pyruvate. L-Tyrosine + 2-Oxoglutarate <=> 3-(4-Hydroxyphenyl)pyruvate + L-Glutamate (R00734, EC 2.6.1.1, 2.6.1.9). Catalysed by aspartate aminotransferase: WC39_06930; histidinol-phosphate aminotransferase: WC39_02305, WC39_07785.
* 4-Hydroxyphenylacetate => 3,4-Dihydroxyphenylacetate. 4-Hydroxyphenylacetate + Oxygen + NADH + H+ <=> 3,4-Dihydroxyphenylacetate + NAD+ + H2O (R02698, EC 1.14.14.9). Catalysed by flavin reductase (NADH): hpaC (WC39_03320).
* Succinate semialdehyde => Succinate. Succinate semialdehyde + NAD+ + H2O <=> Succinate + NADH + H+ (R00713, EC 1.2.1.16). Catalysed by succinate-semialdehyde dehydrogenase / glutarate-semialdehyde dehydrogenase: gabD (WC39_12925).
* Succinate semialdehyde => Succinate. Succinate semialdehyde + NADP+ + H2O <=> Succinate + NADPH + H+ (R00714, EC 1.2.1.16, 1.2.1.79). Catalysed by succinate-semialdehyde dehydrogenase / glutarate-semialdehyde dehydrogenase: gabD.
* 3-Hydroxyphenylacetate => 3,4-Dihydroxyphenylacetate. 3-Hydroxyphenylacetate + Oxygen + NADH + H+ <=> 3,4-Dihydroxyphenylacetate + NAD+ + H2O (R03299, EC 1.14.14.9). Catalysed by flavin reductase (NADH): hpaC.
* 3,4-Dihydroxyphenylethyleneglycol <=> 3,4-Dihydroxymandelaldehyde. 3,4-Dihydroxyphenylethyleneglycol + NAD+ <=> 3,4-Dihydroxymandelaldehyde + NADH + H+ (R04880, EC 1.1.1.1). Catalysed by acetaldehyde dehydrogenase / alcohol dehydrogenase: WC39_04250.
